Streptomycin biosynthesis - Colwellia sp. PAMC 20917
KEGG pathway coz00521
Organism: Colwellia sp. PAMC 20917 (Prokaryotes > Bacteria > other Gammaproteobacteria > Colwellia)
Derived from the reference map by orthology, which does not show that the pathway is active here.
Class: Metabolism > Biosynthesis of other secondary metabolites

Streptomycin is an aminocyclitol-aminoglycoside antibiotic produced by Streptomyces griseus. Streptomycin consists of aminocyclitol (streptidine), 6-deoxyhexose (streptose), and N-methyl-L-glucosamine moieties, which are formed by independent biosynthetic pathways. All of the moieties are derived from D-glucose. The streptidine moiety is synthesized via myo-inositol, which is then oxidized at C-1 and transaminated to give scyllo-inosamine. After phosphorylation, the compound is transamidinated by arginine. The same procedure is repeated at the C-3 position. The streptose moiety is made from D-glucose via a dTDP-glucose pathway. The exact biosynthetic route for the N-methyl-L-glucosamine moiety is unknown, though the biosynthetic gene cluster have been proposed.

[dTDP-L-Rha biosynthesis, Glc-1P => dTDP-L-Rha (module M00793, complete in this genome)]
1) D-Glucose 1-phosphate => dTDP-glucose. dTTP + D-Glucose 1-phosphate <=> Diphosphate + dTDP-glucose (R02328, EC 2.7.7.24). Catalysed by glucose-1-phosphate thymidylyltransferase: A3Q34_06070.
2) dTDP-glucose => dTDP-4-oxo-6-deoxy-D-glucose. dTDP-glucose <=> dTDP-4-oxo-6-deoxy-D-glucose + H2O (R06513, EC 4.2.1.46). Catalysed by dTDP-glucose 4,6-dehydratase: A3Q34_06045.
3) dTDP-4-oxo-6-deoxy-D-glucose <=> dTDP-4-dehydro-beta-L-rhamnose (R06514, EC 5.1.3.13). Catalysed by dTDP-4-dehydrorhamnose 3,5-epimerase: A3Q34_06055.
4) dTDP-4-dehydro-beta-L-rhamnose => dTDP-L-rhamnose. dTDP-L-rhamnose + NADP+ <=> dTDP-4-dehydro-beta-L-rhamnose + NADPH + H+ (R02777, EC 1.1.1.133). Catalysed by dTDP-4-dehydrorhamnose reductase: A3Q34_06050.

[Further reactions]
* D-Glucose 1-phosphate <=> D-Glucose 6-phosphate (R08639, EC 5.4.2.2). Catalysed by phosphoglucomutase: A3Q34_16100.
* 1D-myo-Inositol 3-phosphate => myo-Inositol. 1D-myo-Inositol 3-phosphate + H2O <=> myo-Inositol + Orthophosphate (R01187, EC 3.1.3.25). Catalysed by myo-inositol-1(or 4)-monophosphatase: A3Q34_15005.
* D-Glucose => D-Glucose 6-phosphate. ATP + D-Glucose <=> ADP + D-Glucose 6-phosphate (R00299, EC 2.7.1.2). Catalysed by glucokinase: A3Q34_01360.

[Compounds on the reference map, across all species]
D-Glucose; D-Glucose 6-phosphate; D-Glucose 1-phosphate; myo-Inositol; Streptomycin; dTDP-4-dehydro-beta-L-rhamnose; 2,4,6/3,5-Pentahydroxycyclohexanone; dTDP-glucose; Streptidine 6-phosphate; Streptomycin 6-phosphate; 1-Amino-1-deoxy-scyllo-inositol; Dihydrostreptomycin 6-phosphate; 1-Amino-1-deoxy-scyllo-inositol 4-phosphate; 1-Guanidino-1-deoxy-scyllo-inositol 4-phosphate; 1D-1-Guanidino-3-amino-1,3-dideoxy-scyllo-inositol; dTDP-L-rhamnose; dTDP-L-dihydrostreptose; 1D-myo-Inositol 3-phosphate; 1-Guanidino-1-deoxy-scyllo-inositol; 1D-1-Guanidino-1-deoxy-3-dehydro-scyllo-inositol; O-(1->4)-alpha-L-Dihydrostreptosyl-streptidine 6-phosphate; NDP-N-methyl-L-glucosamine; N1-Amidinostreptamine 6-phosphate; dTDP-4-oxo-6-deoxy-D-glucose

[Modules complete in this genome]
* dTDP-L-Rha biosynthesis, Glc-1P => dTDP-L-Rha (M00793)

[Related pathways]
* Polyketide sugar unit biosynthesis
